One subsystem of KBase model GCF_000020725.1, a genome-scale metabolic model of Citrifermentans bemidjiense Bem: 29 reactions and 24 genes.
The model file names no subsystems; reactions are grouped by the subsystem or pathway that their identifiers have in BiGG, VMH, KEGG or MetaCyc, so a group may be only a fragment of its pathway.

1. ATP:CMP phosphotransferase, EC 2.7.4.14, 2.7.4.25
   ATP + CMP + H+ ⇌ ADP + CDP  (cytosol)
   Genes: GBEM_RS16245 and GBEM_RS11570

2. ATP:CDP phosphotransferase, EC 2.7.4.6
   ATP + CDP ⇌ ADP + CTP  (cytosol)
   Genes: GBEM_RS08315

3. UTP:ammonia ligase(ADP-forming), EC 6.3.4.2
   ATP + NH3 + UTP ⇌ ADP + Phosphate + CTP + 2 H+  (cytosol)
   Genes: GBEM_RS08040

4. CTP aminohydrolase, EC 3.5.4.13
   H2O + CTP + H+ → NH3 + UTP  (cytosol)
   Genes: GBEM_RS10800

5. UTP:L-glutamine amido-ligase (ADP-forming), EC 6.3.4.2
   H2O + ATP + L-Glutamine + UTP → ADP + Phosphate + L-Glutamate + CTP + 2 H+  (cytosol)
   Genes: GBEM_RS08040

6. 2'-Deoxyuridine 5'-triphosphate:oxydized-thioredoxin 2'-oxidoreductase, EC 1.17.4.2
   CTP + trdrd → H2O + dCTP + trdox  (cytosol)

7. ATP:dCDP phosphotransferase, EC 2.7.4.6
   ATP + dCDP ⇌ ADP + dCTP  (cytosol)
   Genes: GBEM_RS08315

8. dCTP aminohydrolase, EC 3.5.4.13
   H2O + H+ + dCTP → NH3 + dUTP  (cytosol)
   Genes: GBEM_RS10800

9. ATP:dUDP phosphotransferase, EC 2.7.4.6
   ATP + dUDP ⇌ ADP + dUTP  (cytosol)
   Genes: GBEM_RS08315

10. dUTP nucleotidohydrolase, EC 3.6.1.19, 3.6.1.23
   H2O + dUTP → PPi + 2 H+ + dUMP  (cytosol)
   Genes: GBEM_RS06585

11. 2'-Deoxyuridine 5'-monophosphate phosphohydrolase, EC 3.1.3.5
   H2O + dUMP → Phosphate + Deoxyuridine  (cytosol)
   Genes: GBEM_RS13410

12. 5,10-Methylenetetrahydrofolate:dUMP C-methyltransferase, EC 2.1.1.45
   5-10-Methylenetetrahydrofolate + dUMP → dTMP + Dihydrofolate  (cytosol)

13. ATP:dTMP phosphotransferase, EC 2.7.4.12, 2.7.4.13, 2.7.4.9
   ATP + H+ + dTMP ⇌ ADP + dTDP  (cytosol)
   Genes: GBEM_RS15995

14. ATP:dTDP phosphotransferase, EC 2.7.4.6
   ATP + dTDP ⇌ ADP + TTP  (cytosol)
   Genes: GBEM_RS08315

15. NADPH:oxidized-thioredoxin oxidoreductase, EC 1.6.4.5, 1.8.1.9
   NADPH + H+ + trdox ⇌ NADP + trdrd  (cytosol)
   Genes: GBEM_RS12560 and GBEM_RS18395

16. ATP:UDP phosphotransferase, EC 2.7.4.6
   ATP + UDP ⇌ ADP + UTP  (cytosol)
   Genes: GBEM_RS08315

17. ATP:dCMP phosphotransferase, EC 2.7.4.14, 2.7.4.25
   ATP + H+ + dCMP ⇌ ADP + dCDP  (cytosol)
   Genes: GBEM_RS16245 and GBEM_RS11570

18. Cytosine aminohydrolase, EC 3.5.4.1
   H2O + H+ + Cytosine → NH3 + Uracil  (cytosol)
   Genes: GBEM_RS07430

19. uracil hydro-lyase (adding D-ribose 5-phosphate;pseudouridine-5'-phosphate-forming), EC 3.2.-.-, 4.2.1.70
   Uracil + ribose-5-phosphate → H2O + Pseudouridine 5'-phosphate  (cytosol)
   Genes: (GBEM_RS04530 and GBEM_RS06565) or (GBEM_RS16970 and GBEM_RS15435)

20. UMP:diphosphate phospho-alpha-D-ribosyltransferase, EC 2.4.2.9
   Uracil + PRPP → PPi + H+ + UMP  (cytosol)
   Genes: GBEM_RS02280 and GBEM_RS09505

21. ATP:UMP phosphotransferase, EC 2.7.4.14, 2.7.4.22, 2.7.4.4
   ATP + H+ + UMP → ADP + UDP  (cytosol)

22. Orotidine-5'-phosphate:diphosphate phospho-alpha-D-ribosyl-transferase, EC 2.4.2.10
   PRPP + Orotate → PPi + H+ + Orotidylic acid  (cytosol)
   Genes: GBEM_RS11650

23. orotidine-5'-phosphate carboxy-lyase (UMP-forming), EC 4.1.1.23
   H+ + Orotidylic acid → CO2 + UMP  (cytosol)
   Genes: GBEM_RS14425

24. (S)-Dihydroorotate amidohydrolase, EC 3.5.2.3
   H2O + S-Dihydroorotate ⇌ H+ + N-Carbamoyl-L-aspartate  (cytosol)
   Genes: GBEM_RS09515

25. ITP:cytidine 5'-phosphotransferase, EC 2.7.1.48
   ITP + Cytidine ⇌ CMP + H+ + IDP  (cytosol)
   Genes: GBEM_RS16245 and GBEM_RS11570

26. 5-Methylcytosine aminohydrolase, EC 3.5.4.1
   H2O + H+ + 5-Methylcytosine → NH3 + Thymine  (cytosol)
   Genes: GBEM_RS07430

27. P1,P4-bis(5'-uridyl)-tetraphosphate uridylohydrolase, EC 3.6.1.17
   H2O + UppppU → UTP + H+ + UMP  (cytosol)
   Genes: GBEM_RS13250

28. hydrogen-carbonate:L-glutamine amido-ligase (ADP-forming, carbamate-phosphorylating), EC 6.3.5.5
   H2O + 2 ATP + L-Glutamine + H2CO3 → 2 ADP + Phosphate + L-Glutamate + 2 H+ + Carbamoylphosphate  (cytosol)
   Genes: GBEM_RS09530 and GBEM_RS09520

29. Carbamoyl-phosphate:L-aspartate carbamoyltransferase, EC 2.1.3.2
   L-Aspartate + Carbamoylphosphate → Phosphate + H+ + N-Carbamoyl-L-aspartate  (cytosol)
   Genes: GBEM_RS09510

Subsystem: Pyrimidine metabolism